Microbial metabolism in diverse environments - Rodentibacter haemolyticus
KEGG pathway rhae01120
Organism: Rodentibacter haemolyticus (Prokaryotes > Bacteria > other Gammaproteobacteria > Rodentibacter)
The steps and any description are KEGG's general ones. This genome's genes are matched to them by orthology.
Only part of this genome's gene assignments is listed here.
Class: Pathway map

## Pentose phosphate pathway (Pentose phosphate cycle) (module M00004, complete in this genome)
1) beta-D-Glucose 6-phosphate <=> D-Glucono-1,5-lactone 6-phosphate. beta-D-Glucose 6-phosphate + NADP+ <=> D-Glucono-1,5-lactone 6-phosphate + NADPH + H+ (R02736, EC 1.1.1.363, 1.1.1.49). Catalysed by glucose-6-phosphate 1-dehydrogenase: IHV77_06755. Alternatively: beta-D-Glucose 6-phosphate + NAD+ <=> D-Glucono-1,5-lactone 6-phosphate + NADH + H+ (R10907, EC 1.1.1.363). Catalysed by glucose-6-phosphate 1-dehydrogenase: IHV77_06755.
2) D-Glucono-1,5-lactone 6-phosphate <=> 6-Phospho-D-gluconate. D-Glucono-1,5-lactone 6-phosphate + H2O <=> 6-Phospho-D-gluconate (R02035, EC 3.1.1.31). Catalysed by 6-phosphogluconolactonase: pgl (IHV77_06760).
3) 6-Phospho-D-gluconate <=> D-Ribulose 5-phosphate. 6-Phospho-D-gluconate + NADP+ <=> D-Ribulose 5-phosphate + CO2 + NADPH + H+ (R01528, EC 1.1.1.44). Catalysed by 6-phosphogluconate dehydrogenase: gnd (IHV77_06775). Alternatively: 6-Phospho-D-gluconate + NAD+ <=> D-Ribulose 5-phosphate + CO2 + NADH + H+ (R10221, EC 1.1.1.343). Catalysed by 6-phosphogluconate dehydrogenase: gnd.
4) D-Ribulose 5-phosphate <=> D-Xylulose 5-phosphate (R01529, EC 5.1.3.1). Catalysed by ribulose-phosphate 3-epimerase: rpe (IHV77_06790).
5) From the product of step 3: D-Ribulose 5-phosphate <=> D-Ribose 5-phosphate. D-Ribose 5-phosphate <=> D-Ribulose 5-phosphate (R01056, EC 5.3.1.6). Catalysed by ribose 5-phosphate isomerase A: rpiA (IHV77_06815).
6) D-Ribose 5-phosphate + D-Xylulose 5-phosphate <=> Sedoheptulose 7-phosphate + D-Glyceraldehyde 3-phosphate. Sedoheptulose 7-phosphate + D-Glyceraldehyde 3-phosphate <=> D-Ribose 5-phosphate + D-Xylulose 5-phosphate (R01641, EC 2.2.1.1). Catalysed by transketolase: tkt (IHV77_08495).
7) Sedoheptulose 7-phosphate + D-Glyceraldehyde 3-phosphate <=> D-Erythrose 4-phosphate + D-Fructose 6-phosphate (R08575, EC 2.2.1.2). Catalysed by transaldolase: tal (IHV77_07000).
8) D-Erythrose 4-phosphate + D-Xylulose 5-phosphate <=> D-Fructose 6-phosphate + D-Glyceraldehyde 3-phosphate. D-Fructose 6-phosphate + D-Glyceraldehyde 3-phosphate <=> D-Erythrose 4-phosphate + D-Xylulose 5-phosphate (R01067, EC 2.2.1.1). Catalysed by transketolase: tkt.
9) D-Fructose 6-phosphate <=> alpha-D-Glucose 6-phosphate. alpha-D-Glucose 6-phosphate <=> D-Fructose 6-phosphate (R13199, EC 5.3.1.9). Catalysed by glucose-6-phosphate isomerase: pgi (IHV77_00960).
10) alpha-D-Glucose 6-phosphate <=> beta-D-Glucose 6-phosphate (R02739, EC 5.1.3.15, 5.3.1.9). Catalysed by glucose-6-phosphate 1-epimerase: IHV77_11030; glucose-6-phosphate isomerase: pgi.

## Ascorbate degradation, ascorbate => D-xylulose-5P (module M00550, complete in this genome)
1) Ascorbate <=> L-Ascorbate 6-phosphate. Protein N(pi)-phospho-L-histidine + Ascorbate <=> Protein histidine + L-Ascorbate 6-phosphate (R07671, EC 2.7.1.194). Catalysed by ascorbate PTS system EIIA or EIIAB component: IHV77_06880; ascorbate PTS system EIIB component: IHV77_06875.
2) L-Ascorbate 6-phosphate <=> 3-Dehydro-L-gulonate 6-phosphate. L-Ascorbate 6-phosphate + H2O <=> 3-Dehydro-L-gulonate 6-phosphate (R07677, EC 3.1.1.-). Catalysed by L-ascorbate 6-phosphate lactonase: ulaG (IHV77_06870).
3) 3-Dehydro-L-gulonate 6-phosphate <=> L-Xylulose 5-phosphate. 3-Dehydro-L-gulonate 6-phosphate + H+ <=> L-Xylulose 5-phosphate + CO2 (R07125, EC 4.1.1.85). Catalysed by 3-dehydro-L-gulonate-6-phosphate decarboxylase: IHV77_06885.
4) L-Xylulose 5-phosphate <=> L-Ribulose 5-phosphate. L-Ribulose 5-phosphate <=> L-Xylulose 5-phosphate (R03244, EC 5.1.3.22). Catalysed by L-ribulose-5-phosphate 3-epimerase: IHV77_06860.
5) L-Ribulose 5-phosphate <=> D-Xylulose 5-phosphate (R05850, EC 5.1.3.4). Catalysed by L-ribulose-5-phosphate 4-epimerase: araD (IHV77_06855).

## Phosphate acetyltransferase-acetate kinase pathway, acetyl-CoA => acetate (module M00579, complete in this genome)
1) Acetyl-CoA <=> Acetyl phosphate. Acetyl-CoA + Orthophosphate <=> CoA + Acetyl phosphate (R00230, EC 2.3.1.8). Catalysed by phosphate acetyltransferase: pta (IHV77_02235).
2) Acetyl phosphate <=> Acetate. ATP + Acetate <=> ADP + Acetyl phosphate (R00315, EC 2.7.2.1). Catalysed by acetate kinase: IHV77_02230.

## CAM (Crassulacean acid metabolism), dark (module M00168, complete in this genome)
1) Phosphoenolpyruvate + CO2 <=> Oxaloacetate. Orthophosphate + Oxaloacetate <=> H2O + Phosphoenolpyruvate + CO2 (R00345, EC 4.1.1.31). Catalysed by phosphoenolpyruvate carboxylase: ppc (IHV77_11340).
2) Oxaloacetate <=> (S)-Malate. (S)-Malate + NAD+ <=> Oxaloacetate + NADH + H+ (R00342, EC 1.1.1.37). Catalysed by malate dehydrogenase: mdh (IHV77_00315).

## Reductive pentose phosphate cycle (Calvin cycle) (module M00165, partly present)
1) CO2 + D-Ribulose 1,5-bisphosphate <=> 3-Phospho-D-glycerate. Reaction R00024.
2) 3-Phospho-D-glycerate <=> 3-Phospho-D-glyceroyl phosphate. ATP + 3-Phospho-D-glycerate <=> ADP + 3-Phospho-D-glyceroyl phosphate (R01512, EC 2.7.2.3). Catalysed by phosphoglycerate kinase: pgk (IHV77_08595).
3) 3-Phospho-D-glyceroyl phosphate <=> D-Glyceraldehyde 3-phosphate. D-Glyceraldehyde 3-phosphate + Orthophosphate + NAD+ <=> 3-Phospho-D-glyceroyl phosphate + NADH + H+ (R01061, EC 1.2.1.12). Catalysed by glyceraldehyde 3-phosphate dehydrogenase (phosphorylating): gap (IHV77_03890).
4) D-Glyceraldehyde 3-phosphate <=> Glycerone phosphate (R01015, EC 5.3.1.1). Catalysed by triosephosphate isomerase (TIM): tpiA (IHV77_07555).
5) D-Glyceraldehyde 3-phosphate + Glycerone phosphate <=> D-Fructose 1,6-bisphosphate. D-Fructose 1,6-bisphosphate <=> Glycerone phosphate + D-Glyceraldehyde 3-phosphate (R01068, EC 4.1.2.13). Catalysed by fructose-bisphosphate aldolase, class II: fbaA (IHV77_08600).
6) D-Fructose 1,6-bisphosphate <=> D-Fructose 6-phosphate. D-Fructose 1,6-bisphosphate + H2O <=> D-Fructose 6-phosphate + Orthophosphate (R00762, EC 3.1.3.11). Catalysed by fructose-1,6-bisphosphatase II: glpX (IHV77_06270); fructose-1,6-bisphosphatase I: fbp (IHV77_10825).
7) D-Fructose 6-phosphate + D-Glyceraldehyde 3-phosphate <=> D-Erythrose 4-phosphate + D-Xylulose 5-phosphate. Reaction R01067 (tkt), as in step 8 of module M00004.
8) D-Erythrose 4-phosphate + Glycerone phosphate <=> Sedoheptulose 1,7-bisphosphate. Sedoheptulose 1,7-bisphosphate <=> Glycerone phosphate + D-Erythrose 4-phosphate (R01829, EC 4.1.2.13). Catalysed by fructose-bisphosphate aldolase, class II: fbaA.
9) From the product of step 7: D-Erythrose 4-phosphate + D-Fructose 6-phosphate <=> Sedoheptulose 7-phosphate + D-Glyceraldehyde 3-phosphate. Reaction R08575 (tal), as in step 7 of module M00004.
10) From the product of step 8: Sedoheptulose 1,7-bisphosphate <=> Sedoheptulose 7-phosphate. Reaction R01845.
11) Sedoheptulose 7-phosphate + D-Glyceraldehyde 3-phosphate <=> D-Ribose 5-phosphate + D-Xylulose 5-phosphate. Reaction R01641 (tkt), as in step 6 of module M00004.
12) D-Ribose 5-phosphate <=> D-Ribulose 5-phosphate. Reaction R01056 (rpiA), as in step 5 of module M00004.
13) From the product of step 11: D-Xylulose 5-phosphate <=> D-Ribulose 5-phosphate. Reaction R01529 (rpe), as in step 4 of module M00004.
14) D-Ribulose 5-phosphate <=> D-Ribulose 1,5-bisphosphate. Reaction R01523.

## Formaldehyde assimilation, serine pathway (module M00346, partly present)
1) Glycine <=> L-Serine. 5,10-Methylenetetrahydrofolate + Glycine + H2O <=> Tetrahydrofolate + L-Serine (R00945, EC 2.1.2.1). Catalysed by glycine hydroxymethyltransferase: IHV77_05410.
2) L-Serine <=> Hydroxypyruvate. Reaction R00588.
3) Hydroxypyruvate <=> D-Glycerate. D-Glycerate + NAD+ <=> Hydroxypyruvate + NADH + H+ (R01388, EC 1.1.1.29). Catalysed by glycerate dehydrogenase: IHV77_00520.
4) D-Glycerate <=> 2-Phospho-D-glycerate. D-Glycerate + ATP <=> 2-Phospho-D-glycerate + ADP (R08572, EC 2.7.1.165). Catalysed by glycerate 2-kinase: IHV77_04015.
5) 2-Phospho-D-glycerate <=> Phosphoenolpyruvate. 2-Phospho-D-glycerate <=> Phosphoenolpyruvate + H2O (R00658, EC 4.2.1.11). Catalysed by enolase 1/2/3: eno (IHV77_08555).
6) Phosphoenolpyruvate <=> Oxaloacetate. Reaction R00345 (ppc), as in step 1 of module M00168.
7) Oxaloacetate <=> (S)-Malate. Reaction R00342 (mdh), as in step 2 of module M00168.
8) (S)-Malate <=> L-Malyl-CoA. Reaction R01256.
9) L-Malyl-CoA <=> Glyoxylate. Reaction R00473.
10) Glyoxylate <=> Glycine. Reaction R00588.

## Semi-phosphorylative Entner-Doudoroff pathway, gluconate => glycerate-3P (module M00308, partly present)
1) D-Gluconic acid <=> 2-Dehydro-3-deoxy-D-gluconate. Reaction R01538.
2) 2-Dehydro-3-deoxy-D-gluconate <=> 2-Dehydro-3-deoxy-6-phospho-D-gluconate. ATP + 2-Dehydro-3-deoxy-D-gluconate <=> ADP + 2-Dehydro-3-deoxy-6-phospho-D-gluconate (R01541, EC 2.7.1.45). Catalysed by 2-dehydro-3-deoxygluconokinase: IHV77_05775.
3) 2-Dehydro-3-deoxy-6-phospho-D-gluconate <=> D-Glyceraldehyde 3-phosphate + Pyruvate (R05605, EC 4.1.2.14). Catalysed by 2-dehydro-3-deoxyphosphogluconate aldolase / (4S)-4-hydroxy-2-oxoglutarate aldolase: IHV77_05765.
4) D-Glyceraldehyde 3-phosphate <=> 3-Phospho-D-glyceroyl phosphate. Reaction R01061 (gap), as in step 3 of module M00165.
5) 3-Phospho-D-glyceroyl phosphate <=> 3-Phospho-D-glycerate. Reaction R01512 (pgk), as in step 2 of module M00165.

## Denitrification, nitrate => nitrogen (module M00529, partly present)
1) Nitrate <=> Nitrite. Nitrite + Acceptor + H2O <=> Nitrate + Reduced acceptor (R00798, EC 1.7.99.-). Catalysed by nitrate reductase (cytochrome): napA (IHV77_05190); nitrate reductase (cytochrome), electron transfer subunit: IHV77_05175.
Alternative to step 1: Nitrate => Nitrite. 2 Ferrocytochrome + Nitrate <=> 2 Ferricytochrome + Nitrite + H2O (R03071, EC 1.9.6.1). Catalysed by nitrate reductase (cytochrome): napA.
2) Nitrite <=> Nitric oxide. Nitric oxide + H2O + Ferricytochrome c <=> Nitrite + Ferrocytochrome c + H+ (R00783, EC 1.7.2.1). Catalysed by nitrite reductase (NO-forming): nirK (IHV77_01405). Alternatively: Nitric oxide + H2O + Oxidized azurin <=> Nitrite + Reduced azurin + H+ (R00785, EC 1.7.2.1). Catalysed by nitrite reductase (NO-forming): nirK.
3) Nitric oxide <=> Nitrous oxide. Reaction R00294.
4) Nitrous oxide <=> Nitrogen. Reaction R02804.

## Further reactions
Acetyl-CoA <=> Malonyl-CoA. ATP + Acetyl-CoA + HCO3- <=> ADP + Orthophosphate + Malonyl-CoA (R00742, EC 6.4.1.2). Catalysed by acetyl-CoA carboxylase, biotin carboxylase subunit: accC (IHV77_08680); acetyl-CoA carboxylase carboxyl transferase subunit alpha: accA (IHV77_08980); acetyl-CoA carboxylase carboxyl transferase subunit beta: accD (IHV77_00690).
Succinate <=> Fumarate. Quinone + Succinate <=> Hydroquinone + Fumarate (R02164, EC 1.3.5.1). Catalysed by succinate dehydrogenase flavoprotein subunit: frdA (IHV77_03325); succinate dehydrogenase iron-sulfur subunit: IHV77_03330; succinate dehydrogenase subunit C: frdC (IHV77_03335); succinate dehydrogenase subunit D: frdD (IHV77_03340).
Fumarate <=> (S)-Malate. (S)-Malate <=> Fumarate + H2O (R01082, EC 4.2.1.2). Catalysed by fumarate hydratase, class II: fumC (IHV77_02985).
Acetoacetyl-CoA <=> Acetyl-CoA. 2 Acetyl-CoA <=> CoA + Acetoacetyl-CoA (R00238, EC 2.3.1.9). Catalysed by acetyl-CoA C-acetyltransferase: IHV77_11460.
Acetaldehyde <=> Acetyl-CoA. Acetaldehyde + CoA + NAD+ <=> Acetyl-CoA + NADH + H+ (R00228, EC 1.2.1.10). Catalysed by acetaldehyde dehydrogenase / alcohol dehydrogenase: adhE (IHV77_05840).
Succinate <=> Succinyl-CoA. ATP + Succinate + CoA <=> ADP + Orthophosphate + Succinyl-CoA (R00405, EC 6.2.1.5). Catalysed by succinyl-CoA synthetase alpha subunit: sucD (IHV77_00290); succinyl-CoA synthetase beta subunit: sucC (IHV77_00295).
Isocitrate <=> cis-Aconitate. Isocitrate <=> cis-Aconitate + H2O (R01900, EC 4.2.1.3). Catalysed by aconitate hydratase 2 / 2-methylisocitrate dehydratase: acnB (IHV77_08625).
cis-Aconitate <=> Citrate. Citrate <=> cis-Aconitate + H2O (R01325, EC 4.2.1.3). Catalysed by aconitate hydratase 2 / 2-methylisocitrate dehydratase: acnB.
2-Oxoglutarate <=> L-Glutamate. L-Glutamate + NADP+ + H2O <=> 2-Oxoglutarate + Ammonia + NADPH + H+ (R00248, EC 1.4.1.4). Catalysed by glutamate dehydrogenase (NADP+): gdhA (IHV77_04830).
10-Formyltetrahydrofolate <=> 5,10-Methenyltetrahydrofolate. 5,10-Methenyltetrahydrofolate + H2O <=> 10-Formyltetrahydrofolate + H+ (R01655, EC 3.5.4.9). Catalysed by methylenetetrahydrofolate dehydrogenase (NADP+) / methenyltetrahydrofolate cyclohydrolase: folD (IHV77_08150).
5,10-Methenyltetrahydrofolate <=> 5,10-Methylenetetrahydrofolate. 5,10-Methylenetetrahydrofolate + NADP+ <=> 5,10-Methenyltetrahydrofolate + NADPH (R01220, EC 1.5.1.5). Catalysed by methylenetetrahydrofolate dehydrogenase (NADP+) / methenyltetrahydrofolate cyclohydrolase: folD.
5,10-Methylenetetrahydrofolate <=> 5-Methyltetrahydrofolate. 5-Methyltetrahydrofolate + NAD+ <=> 5,10-Methylenetetrahydrofolate + NADH + H+ (R07168, EC 1.5.1.54). Catalysed by methylenetetrahydrofolate reductase (NADH): metF (IHV77_11545).
L-Lysine <=> Cadaverine. L-Lysine <=> Cadaverine + CO2 (R00462, EC 4.1.1.18). Catalysed by lysine decarboxylase: IHV77_11655.
(2R)-3-Sulfolactate <=> 3-Sulfopyruvate. (2R)-3-Sulfolactate + NAD+ <=> 3-Sulfopyruvate + NADH + H+ (R07136, EC 1.1.1.37). Catalysed by malate dehydrogenase: mdh.
L-Aspartate <=> 4-Phospho-L-aspartate. ATP + L-Aspartate <=> ADP + 4-Phospho-L-aspartate (R00480, EC 2.7.2.4). Catalysed by aspartate kinase: lysC (IHV77_10845); bifunctional aspartokinase / homoserine dehydrogenase 1: thrA (IHV77_02940).
4-Phospho-L-aspartate <=> L-Aspartate 4-semialdehyde. L-Aspartate 4-semialdehyde + Orthophosphate + NADP+ <=> 4-Phospho-L-aspartate + NADPH + H+ (R02291, EC 1.2.1.11). Catalysed by aspartate-semialdehyde dehydrogenase: asd (IHV77_07275).
D-Galacturonate <=> D-Tagaturonate (R01983, EC 5.3.1.12). Catalysed by glucuronate isomerase: uxaC (IHV77_05780).
3-Oxopropanoate <=> Acetyl-CoA. 3-Oxopropanoate + CoA + NAD+ <=> Acetyl-CoA + CO2 + NADH + H+ (R00705, EC 1.2.1.18, 1.2.1.27). Catalysed by malonate-semialdehyde dehydrogenase (acetylating) / methylmalonate-semialdehyde dehydrogenase: IHV77_11625.
3-Oxopropanoate <=> Acetyl-CoA. 3-Oxopropanoate + CoA + NADP+ <=> Acetyl-CoA + CO2 + NADPH + H+ (R00706, EC 1.2.1.18). Catalysed by malonate-semialdehyde dehydrogenase (acetylating) / methylmalonate-semialdehyde dehydrogenase: IHV77_11625.
D-Fructose 6-phosphate <=> D-Fructose 1,6-bisphosphate. ATP + D-Fructose 6-phosphate <=> ADP + D-Fructose 1,6-bisphosphate (R00756, EC 2.7.1.11). Catalysed by 6-phosphofructokinase 1: pfkA (IHV77_07750).
Oxaloacetate <=> Phosphoenolpyruvate. ATP + Oxaloacetate <=> ADP + Phosphoenolpyruvate + CO2 (R00341, EC 4.1.1.49). Catalysed by phosphoenolpyruvate carboxykinase (ATP): pckA (IHV77_04430).
(S)-Malate <=> Pyruvate + CO2. (S)-Malate + NADP+ <=> Pyruvate + CO2 + NADPH + H+ (R00216, EC 1.1.1.40). Catalysed by malate dehydrogenase (oxaloacetate-decarboxylating)(NADP+): IHV77_09485.
Nitrite <=> Ammonia. Ammonia + 2 H2O + 6 Ferricytochrome c <=> Nitrite + 6 Ferrocytochrome c + 6 H+ (R05712, EC 1.7.2.2). Catalysed by nitrite reductase (cytochrome c-552): nrfA (IHV77_04175).
(Z)-But-2-ene-1,2,3-tricarboxylate <=> (2S,3R)-3-Hydroxybutane-1,2,3-tricarboxylate. (2S,3R)-3-Hydroxybutane-1,2,3-tricarboxylate <=> (Z)-But-2-ene-1,2,3-tricarboxylate + H2O (R04425, EC 4.2.1.99). Catalysed by aconitate hydratase 2 / 2-methylisocitrate dehydratase: acnB.
Acetaldehyde <=> Acetate. Acetaldehyde + NAD+ + H2O <=> Acetate + NADH + H+ (R00710, EC 1.2.1.3). Catalysed by aldehyde dehydrogenase (NAD+): IHV77_05130.
Glycolate <=> Glyoxylate. Glycolate + NAD+ <=> Glyoxylate + NADH + H+ (R00717, EC 1.1.1.29). Catalysed by glycerate dehydrogenase: IHV77_00520.
Pyruvate <=> Phosphoenolpyruvate. ATP + Pyruvate <=> ADP + Phosphoenolpyruvate (R00200, EC 2.7.1.40). Catalysed by pyruvate kinase: pyk (IHV77_10765).
Pyruvate <=> Acetyl-CoA. Pyruvate + CoA + NAD+ <=> Acetyl-CoA + CO2 + NADH + H+ (R00209, EC 1.2.1.104). Catalysed by pyruvate dehydrogenase E1 component: aceE (IHV77_03235); dihydrolipoyl dehydrogenase: lpdA (IHV77_03225); pyruvate dehydrogenase E2 component (dihydrolipoyllysine-residue acetyltransferase): aceF (IHV77_03230).
Pyruvate <=> Acetyl-CoA. Acetyl-CoA + Formate <=> CoA + Pyruvate (R00212, EC 2.3.1.54). Catalysed by formate C-acetyltransferase: pflB (IHV77_04620).
2-Oxoglutarate <=> Succinyl-CoA. 2-Oxoglutarate + CoA + NAD+ <=> Succinyl-CoA + CO2 + NADH + H+ (R08549, EC 1.2.1.105). Catalysed by 2-oxoglutarate dehydrogenase E1 component: sucA (IHV77_00305); dihydrolipoyl dehydrogenase: lpdA; 2-oxoglutarate dehydrogenase E2 component (dihydrolipoamide succinyltransferase): odhB (IHV77_00300).
L-Glutamate <=> L-Glutamyl-tRNA(Glu). tRNA(Glu) + L-Glutamate + ATP <=> L-Glutamyl-tRNA(Glu) + Diphosphate + AMP (R05578, EC 6.1.1.17). Catalysed by glutamyl-tRNA synthetase: gltX (IHV77_05485).
L-Glutamyl-tRNA(Glu) <=> (S)-4-Amino-5-oxopentanoate. L-Glutamyl-tRNA(Glu) + NADPH + H+ <=> (S)-4-Amino-5-oxopentanoate + tRNA(Glu) + NADP+ (R04109, EC 1.2.1.70). Catalysed by glutamyl-tRNA reductase: IHV77_09375.
(S)-4-Amino-5-oxopentanoate <=> 5-Aminolevulinate. 5-Aminolevulinate <=> (S)-4-Amino-5-oxopentanoate (R02272, EC 5.4.3.8). Catalysed by glutamate-1-semialdehyde 2,1-aminomutase: hemL (IHV77_03135).
5-Aminolevulinate <=> Porphobilinogen. 2 5-Aminolevulinate <=> Porphobilinogen + 2 H2O (R00036, EC 4.2.1.24). Catalysed by porphobilinogen synthase: hemB (IHV77_04835).
Porphobilinogen <=> Hydroxymethylbilane. 4 Porphobilinogen + H2O <=> Hydroxymethylbilane + 4 Ammonia (R00084, EC 2.5.1.61). Catalysed by hydroxymethylbilane synthase: hemC (IHV77_05920).
Hydroxymethylbilane <=> Uroporphyrinogen III. Hydroxymethylbilane <=> Uroporphyrinogen III + H2O (R03165, EC 4.2.1.75). Catalysed by uroporphyrinogen-III synthase: IHV77_05915.
Uroporphyrinogen III <=> Precorrin 2. 2 S-Adenosyl-L-methionine + Uroporphyrinogen III <=> 2 S-Adenosyl-L-homocysteine + Precorrin 2 (R03194, EC 2.1.1.107). Catalysed by uroporphyrin-III C-methyltransferase: IHV77_05910.
3-Phospho-D-glycerate <=> 3-Phosphonooxypyruvate. 3-Phospho-D-glycerate + NAD+ <=> 3-Phosphonooxypyruvate + NADH + H+ (R01513, EC 1.1.1.95). Catalysed by D-3-phosphoglycerate dehydrogenase / 2-oxoglutarate reductase: serA (IHV77_06820).
Glycerone phosphate <=> Methylglyoxal. Glycerone phosphate <=> Methylglyoxal + Orthophosphate (R01016, EC 4.2.3.3). Catalysed by methylglyoxal synthase: mgsA (IHV77_03240).
D-Ribose 5-phosphate <=> 5-Phospho-alpha-D-ribose 1-diphosphate. ATP + D-Ribose 5-phosphate <=> AMP + 5-Phospho-alpha-D-ribose 1-diphosphate (R01049, EC 2.7.6.1). Catalysed by ribose-phosphate pyrophosphokinase: IHV77_00835.
Glutaconyl-1-CoA <=> Crotonoyl-CoA. Glutaconyl-1-CoA <=> Crotonoyl-CoA + CO2 (R03028, EC 1.3.8.6, 7.2.4.5). Catalysed by carboxybiotin decarboxylase: IHV77_05760.
L-Serine <=> O-Acetyl-L-serine. L-Serine + Acetyl-CoA <=> O-Acetyl-L-serine + CoA (R00586, EC 2.3.1.30). Catalysed by serine O-acetyltransferase: cysE (IHV77_07170).
Hydrogen sulfide + O-Acetyl-L-serine <=> Acetate + L-Cysteine. O-Acetyl-L-serine + Hydrogen sulfide <=> L-Cysteine + Acetate (R00897, EC 2.5.1.47). Catalysed by cysteine synthase: cysK (IHV77_05645).
L-Serine <=> 5,10-Methylenetetrahydromethanopterin. L-Serine + 5,6,7,8-Tetrahydromethanopterin <=> 5,10-Methylenetetrahydromethanopterin + Glycine + H2O (R09099, EC 2.1.2.1). Catalysed by glycine hydroxymethyltransferase: IHV77_05410.
2-Phospho-D-glycerate <=> 3-Phospho-D-glycerate (R01518, EC 5.4.2.11). Catalysed by 2,3-bisphosphoglycerate-dependent phosphoglycerate mutase: IHV77_04390.
alpha-D-Glucose 6-phosphate <=> beta-D-Fructose 6-phosphate (R02740, EC 5.3.1.9). Catalysed by glucose-6-phosphate isomerase: pgi.
Formate <=> CO2. Formate + NAD+ <=> H+ + CO2 + NADH (R00519, EC 1.17.1.9). Catalysed by formate dehydrogenase major subunit: fdnG (IHV77_02100); formate dehydrogenase iron-sulfur subunit: fdxH (IHV77_02105).
D-Gluconic acid <=> 6-Phospho-D-gluconate. ATP + D-Gluconic acid <=> ADP + 6-Phospho-D-gluconate (R01737, EC 2.7.1.12). Catalysed by gluconokinase: IHV77_01915.
L-Aspartate 4-semialdehyde <=> (2S,4S)-4-Hydroxy-2,3,4,5-tetrahydrodipicolinate. L-Aspartate 4-semialdehyde + Pyruvate <=> (2S,4S)-4-Hydroxy-2,3,4,5-tetrahydrodipicolinate + H2O (R10147, EC 4.3.3.7). Catalysed by 4-hydroxy-tetrahydrodipicolinate synthase: dapA (IHV77_03490).
Urea <=> HCO3- + Ammonia. Urea + 2 H2O <=> HCO3- + 2 Ammonia (R13420, EC 3.5.1.5). Catalysed by urease subunit alpha: ureC (IHV77_11280); urease subunit beta: ureB (IHV77_11285); urease subunit gamma: ureA (IHV77_11290).
Ammonia <=> L-Glutamine. ATP + L-Glutamate + Ammonia <=> ADP + Orthophosphate + L-Glutamine (R00253, EC 6.3.1.2). Catalysed by glutamine synthetase: glnA (IHV77_03435).
Dimethyl sulfide <=> Dimethyl sulfoxide. Dimethyl sulfide + Menaquinone + H2O <=> Dimethyl sulfoxide + Menaquinol (R09501, EC 1.8.5.3). Catalysed by anaerobic dimethyl sulfoxide reductase subunit A: IHV77_04250; anaerobic dimethyl sulfoxide reductase subunit B: dmsB (IHV77_04255).
3'-Phosphoadenylyl sulfate <=> Adenylyl sulfate. 3'-Phosphoadenylyl sulfate + H2O <=> Adenylyl sulfate + Orthophosphate (R00508, EC 3.1.3.7). Catalysed by 3'(2'), 5'-bisphosphate nucleotidase: cysQ (IHV77_06750).
O-Succinyl-L-homoserine + Hydrogen sulfide <=> L-Homocysteine + Succinate (R01288, EC 2.5.1.48). Catalysed by cystathionine gamma-synthase: IHV77_01825.
Thiosulfate <=> Sulfite. Thiosulfate + Cyanide ion <=> Sulfite + Thiocyanate (R01931, EC 2.8.1.1). Catalysed by thiosulfate sulfurtransferase: glpE (IHV77_07120).
Carbamoyl phosphate <=> Ammonia + CO2. ATP + Ammonia + HCO3- <=> ADP + Carbamoyl phosphate + H2O (R00150, EC 2.7.2.2). Catalysed by carbamate kinase: arcC (IHV77_03300).
D-Glucose 1-phosphate <=> UDP-glucose. UTP + D-Glucose 1-phosphate <=> Diphosphate + UDP-glucose (R00289, EC 2.7.7.9). Catalysed by UTP--glucose-1-phosphate uridylyltransferase: galU (IHV77_07695).
O-Phospho-L-serine <=> L-Serine. O-Phospho-L-serine + H2O <=> L-Serine + Orthophosphate (R00582, EC 3.1.3.3). Catalysed by phosphoserine phosphatase: serB (IHV77_08505).
(R)-Lactate <=> Pyruvate. (R)-Lactate + NAD+ <=> Pyruvate + NADH + H+ (R00704, EC 1.1.1.28). Catalysed by D-lactate dehydrogenase (quinone): dld (IHV77_04230).
Ethanol <=> Acetaldehyde. Ethanol + NAD+ <=> Acetaldehyde + NADH + H+ (R00754, EC 1.1.1.1). Catalysed by alcohol dehydrogenase: IHV77_08280; acetaldehyde dehydrogenase / alcohol dehydrogenase: adhE.
D-Fructose 1-phosphate <=> Glycerone phosphate. D-Fructose 1-phosphate <=> Glycerone phosphate + D-Glyceraldehyde (R02568, EC 4.1.2.13). Catalysed by fructose-bisphosphate aldolase, class II: fbaA.
alpha-D-Glucose <=> beta-D-Glucose (R01602, EC 5.1.3.3). Catalysed by aldose 1-epimerase: galM (IHV77_02310).
Butanal <=> Butanoyl-CoA. Butanal + CoA + NAD+ <=> Butanoyl-CoA + NADH + H+ (R01172, EC 1.2.1.10). Catalysed by acetaldehyde dehydrogenase / alcohol dehydrogenase: adhE.
myo-Inositol <=> 2,4,6/3,5-Pentahydroxycyclohexanone. myo-Inositol + NAD+ <=> 2,4,6/3,5-Pentahydroxycyclohexanone + NADH + H+ (R01183, EC 1.1.1.18). Catalysed by myo-inositol 2-dehydrogenase / D-chiro-inositol 1-dehydrogenase: iolG (IHV77_11580).
2,4,6/3,5-Pentahydroxycyclohexanone <=> 3D-3,5/4-Trihydroxycyclohexane-1,2-dione. 2,4,6/3,5-Pentahydroxycyclohexanone <=> 3D-3,5/4-Trihydroxycyclohexane-1,2-dione + H2O (R02782, EC 4.2.1.44). Catalysed by inosose dehydratase: iolE (IHV77_11585).
3D-3,5/4-Trihydroxycyclohexane-1,2-dione <=> 5-Deoxy-D-glucuronate. 3D-3,5/4-Trihydroxycyclohexane-1,2-dione + H2O <=> 5-Deoxy-D-glucuronate (R08603, EC 3.7.1.22). Catalysed by 3D-(3,5/4)-trihydroxycyclohexane-1,2-dione acylhydrolase (decyclizing): iolD (IHV77_11590).
5-Deoxy-D-glucuronate <=> 2-Deoxy-5-keto-D-gluconic acid (R08503, EC 5.3.1.30). Catalysed by 5-deoxy-glucuronate isomerase: iolB (IHV77_11630).
2-Deoxy-5-keto-D-gluconic acid <=> 2-Deoxy-5-keto-D-gluconic acid 6-phosphate. 2-Deoxy-5-keto-D-gluconic acid + ATP <=> 2-Deoxy-5-keto-D-gluconic acid 6-phosphate + ADP (R05661, EC 2.7.1.92). Catalysed by 5-dehydro-2-deoxygluconokinase: iolC (IHV77_11600).
Benzoyl phosphate <=> Benzoate. Benzoyl phosphate + H2O <=> Benzoate + Orthophosphate (R01421, EC 3.6.1.7). Catalysed by acylphosphatase: IHV77_11155.
D-Glucuronate <=> D-Fructuronate (R01482, EC 5.3.1.12). Catalysed by glucuronate isomerase: uxaC.
Pyridoxamine <=> Pyridoxal. Pyridoxamine + H2O + Oxygen <=> Pyridoxal + Ammonia + Hydrogen peroxide (R01710, EC 1.4.3.5). Catalysed by pyridoxamine 5'-phosphate oxidase: pdxH (IHV77_07075).
Pyridoxine <=> Pyridoxal. Pyridoxine + Oxygen <=> Pyridoxal + Hydrogen peroxide (R01711, EC 1.4.3.5). Catalysed by pyridoxamine 5'-phosphate oxidase: pdxH.
L-Homoserine <=> O-Phospho-L-homoserine. ATP + L-Homoserine <=> ADP + O-Phospho-L-homoserine (R01771, EC 2.7.1.39). Catalysed by homoserine kinase: thrB (IHV77_02935).
O-Phospho-L-homoserine <=> L-Threonine. O-Phospho-L-homoserine + H2O <=> L-Threonine + Orthophosphate (R01466, EC 4.2.3.1). Catalysed by threonine synthase: thrC (IHV77_02930).
L-Homoserine <=> L-Aspartate 4-semialdehyde. L-Homoserine + NAD+ <=> L-Aspartate 4-semialdehyde + NADH + H+ (R01773, EC 1.1.1.3). Catalysed by bifunctional aspartokinase / homoserine dehydrogenase 1: thrA.
L-Homoserine <=> L-Aspartate 4-semialdehyde. L-Homoserine + NADP+ <=> L-Aspartate 4-semialdehyde + NADPH + H+ (R01775, EC 1.1.1.3). Catalysed by bifunctional aspartokinase / homoserine dehydrogenase 1: thrA.
L-Homoserine <=> O-Succinyl-L-homoserine. Succinyl-CoA + L-Homoserine <=> CoA + O-Succinyl-L-homoserine (R01777, EC 2.3.1.46). Catalysed by homoserine O-acetyltransferase/O-succinyltransferase: IHV77_10855.
Trimethylamine N-oxide <=> Trimethylamine. Trimethylamine + 2 Ferricytochrome c + H2O <=> Trimethylamine N-oxide + 2 Ferrocytochrome c + 2 H+ (R02560, EC 1.7.2.3). Catalysed by trimethylamine-N-oxide reductase (cytochrome c): torA (IHV77_08725).
N-Succinyl-LL-2,6-diaminoheptanedioate <=> LL-2,6-Diaminoheptanedioate. N-Succinyl-LL-2,6-diaminoheptanedioate + H2O <=> Succinate + LL-2,6-Diaminoheptanedioate (R02734, EC 3.5.1.18). Catalysed by succinyl-diaminopimelate desuccinylase: dapE (IHV77_10340).
LL-2,6-Diaminoheptanedioate <=> meso-2,6-Diaminoheptanedioate (R02735, EC 5.1.1.7). Catalysed by diaminopimelate epimerase: dapF (IHV77_08480).
meso-2,6-Diaminoheptanedioate <=> L-Lysine. meso-2,6-Diaminoheptanedioate <=> L-Lysine + CO2 (R00451, EC 4.1.1.20). Catalysed by diaminopimelate decarboxylase: lysA (IHV77_06665).
L-Fucose <=> L-Fuculose (R03163, EC 5.3.1.25, 5.3.1.3). Catalysed by L-fucose/D-arabinose isomerase: fucI (IHV77_08695).
L-Fuculose <=> L-Fuculose 1-phosphate. ATP + L-Fuculose <=> ADP + L-Fuculose 1-phosphate (R03241, EC 2.7.1.51). Catalysed by L-fuculokinase: fucK (IHV77_08700).
L-Fuculose 1-phosphate <=> (S)-Lactaldehyde + Glycerone phosphate. L-Fuculose 1-phosphate <=> Glycerone phosphate + (S)-Lactaldehyde (R02262, EC 4.1.2.17). Catalysed by L-fuculose-phosphate aldolase: fucA (IHV77_08710).
D-Fructose <=> D-Fructose 1-phosphate. Protein N(pi)-phospho-L-histidine + D-Fructose <=> Protein histidine + D-Fructose 1-phosphate (R03232, EC 2.7.1.202). Catalysed by fructose PTS system EIIBC or EIIC component: IHV77_06335.
2-Carboxy-2,5-dihydro-5-oxofuran-2-acetate <=> 2-Oxo-2,3-dihydrofuran-5-acetate. 2-Carboxy-2,5-dihydro-5-oxofuran-2-acetate <=> 2-Oxo-2,3-dihydrofuran-5-acetate + CO2 (R03470, EC 4.1.1.44). Catalysed by 4-carboxymuconolactone decarboxylase: IHV77_06510.
O-Phospho-L-serine <=> 3-Phosphonooxypyruvate. O-Phospho-L-serine + 2-Oxoglutarate <=> 3-Phosphonooxypyruvate + L-Glutamate (R04173, EC 2.6.1.52). Catalysed by phosphoserine aminotransferase: serC (IHV77_10880).
2,3,4,5-Tetrahydrodipicolinate <=> (2S,4S)-4-Hydroxy-2,3,4,5-tetrahydrodipicolinate. 2,3,4,5-Tetrahydrodipicolinate + NAD+ + H2O <=> (2S,4S)-4-Hydroxy-2,3,4,5-tetrahydrodipicolinate + NADH + H+ (R04198, EC 1.17.1.8). Catalysed by 4-hydroxy-tetrahydrodipicolinate reductase: dapB (IHV77_00365).
2,3,4,5-Tetrahydrodipicolinate <=> (2S,4S)-4-Hydroxy-2,3,4,5-tetrahydrodipicolinate. 2,3,4,5-Tetrahydrodipicolinate + NADP+ + H2O <=> (2S,4S)-4-Hydroxy-2,3,4,5-tetrahydrodipicolinate + NADPH + H+ (R04199, EC 1.17.1.8). Catalysed by 4-hydroxy-tetrahydrodipicolinate reductase: dapB.
2,3,4,5-Tetrahydrodipicolinate <=> N-Succinyl-2-L-amino-6-oxoheptanedioate. Succinyl-CoA + 2,3,4,5-Tetrahydrodipicolinate + H2O <=> CoA + N-Succinyl-2-L-amino-6-oxoheptanedioate (R04365, EC 2.3.1.117). Catalysed by 2,3,4,5-tetrahydropyridine-2,6-dicarboxylate N-succinyltransferase: dapD (IHV77_11350).
Chloroacetaldehyde <=> Chloroacetic acid. Chloroacetaldehyde + NAD+ + H2O <=> Chloroacetic acid + NADH + H+ (R05286, EC 1.2.1.3). Catalysed by aldehyde dehydrogenase (NAD+): IHV77_05130.
trans-3-Chloro-2-propene-1-ol <=> trans-3-Chloroallyl aldehyde. trans-3-Chloro-2-propene-1-ol + NAD+ <=> trans-3-Chloroallyl aldehyde + NADH + H+ (R05233, EC 1.1.1.1). Catalysed by alcohol dehydrogenase: IHV77_08280; acetaldehyde dehydrogenase / alcohol dehydrogenase: adhE.
trans-3-Chloroallyl aldehyde <=> trans-3-Chloroacrylic acid. trans-3-Chloroallyl aldehyde + H2O <=> trans-3-Chloroacrylic acid + 2 H+ (R05237, EC 1.2.1.3). Catalysed by aldehyde dehydrogenase (NAD+): IHV77_05130.
cis-3-Chloro-2-propene-1-ol <=> cis-3-Chloroallyl aldehyde. cis-3-Chloro-2-propene-1-ol + NAD+ <=> cis-3-Chloroallyl aldehyde + NADH + H+ (R05234, EC 1.1.1.1). Catalysed by alcohol dehydrogenase: IHV77_08280; acetaldehyde dehydrogenase / alcohol dehydrogenase: adhE.
cis-3-Chloroallyl aldehyde <=> cis-3-Chloroacrylic acid. cis-3-Chloroallyl aldehyde + H2O <=> cis-3-Chloroacrylic acid + 2 H+ (R05238, EC 1.2.1.3). Catalysed by aldehyde dehydrogenase (NAD+): IHV77_05130.
D-Mannonate <=> 2-Dehydro-3-deoxy-D-gluconate. D-Mannonate <=> 2-Dehydro-3-deoxy-D-gluconate + H2O (R05606, EC 4.2.1.8). Catalysed by mannonate dehydratase: uxuA (IHV77_05825).
1-Hydroxymethylnaphthalene <=> 1-Naphthaldehyde. 1-Hydroxymethylnaphthalene + NAD+ <=> 1-Naphthaldehyde + NADH + H+ (R06917, EC 1.1.1.1). Catalysed by alcohol dehydrogenase: IHV77_08280; acetaldehyde dehydrogenase / alcohol dehydrogenase: adhE.
(2-Naphthyl)methanol <=> 2-Naphthaldehyde. (2-Naphthyl)methanol + NAD+ <=> 2-Naphthaldehyde + NADH + H+ (R06927, EC 1.1.1.1). Catalysed by alcohol dehydrogenase: IHV77_08280; acetaldehyde dehydrogenase / alcohol dehydrogenase: adhE.
3-Hydroxy-5-oxohexanoate <=> 3-Hydroxy-5-oxohexanoyl-CoA. 3-Hydroxy-5-oxohexanoate + Acetyl-CoA <=> 3-Hydroxy-5-oxohexanoyl-CoA + Acetate (R07832, EC 2.8.3.8). Catalysed by acetate CoA/acetoacetate CoA-transferase alpha subunit: atoD (IHV77_11445); acetate CoA/acetoacetate CoA-transferase beta subunit: IHV77_11450.
1D-chiro-Inositol <=> 1-Keto-D-chiro-inositol. 1D-chiro-Inositol + NAD+ <=> 1-Keto-D-chiro-inositol + NADH + H+ (R09951, EC 1.1.1.369). Catalysed by myo-inositol 2-dehydrogenase / D-chiro-inositol 1-dehydrogenase: iolG.

## Other genes on the map
fucU (IHV77_08705): L-fucose mutarotase [K02431; EC 5.1.3.29]
fdx (IHV77_02605): ferredoxin, 2Fe-2S [K04755]

## Modules complete in this genome
Pentose phosphate pathway (Pentose phosphate cycle) (M00004)
Pentose phosphate pathway, oxidative phase, glucose-6P => ribulose-5P (M00006)
Pentose phosphate pathway, non-oxidative phase, fructose-6P => ribose-5P (M00007)
Ascorbate degradation, ascorbate => D-xylulose-5P (M00550)
Phosphate acetyltransferase-acetate kinase pathway, acetyl-CoA => acetate (M00579)
CAM (Crassulacean acid metabolism), dark (M00168)

## Related pathways
Glycolysis / Gluconeogenesis; Citrate cycle (TCA cycle); Pentose phosphate pathway; Pentose and glucuronate interconversions; Fructose and mannose metabolism; Ascorbate and aldarate metabolism; Purine metabolism; Glycine, serine and threonine metabolism; Lysine biosynthesis; Lysine degradation; Tyrosine metabolism; Phenylalanine metabolism; Benzoate degradation; Inositol phosphate metabolism; Pyruvate metabolism; Chloroalkane and chloroalkene degradation; Naphthalene degradation; Aminobenzoate degradation; Glyoxylate and dicarboxylate metabolism; Methane metabolism; Carbon fixation by Calvin cycle; Other carbon fixation pathways; Vitamin B6 metabolism; Nicotinate and nicotinamide metabolism; Nitrogen metabolism; Sulfur metabolism
